ecModel (SysBioChalmers/EnzymeConstrained_humanModels): Omega-3 fatty acid metabolism
Organism: Homo sapiens
173 reactions and 34 genes.

1. (arm)
   H+ + linolenoyl-CoA + NADPH + O2 -> pmet_HMR_2472  (cytosol)
   Genes: FADS1 or FADS3

2. (No1)
   0.00079365 prot_O60427 [extracellular] + pmet_HMR_2472 [cytosol] -> (6Z,9Z,12Z,15Z)-octadecatetraenoyl-CoA [cytosol] + 2 H2O [cytosol] + NADP+ [cytosol]
   Genes: FADS1

3. (arm)
   (6Z,9Z,12Z,15Z)-octadecatetraenoyl-CoA + H+ + malonyl-CoA -> pmet_HMR_2475  (cytosol)
   Genes: ELOVL1 or ELOVL7 or ELOVL6

4. (No1)
   0.00010288 prot_Q9BW60 [extracellular] + pmet_HMR_2475 [cytosol] -> 3-keto-eicosa-8,11,14,17-all-cis-tetraenoyl-CoA [cytosol] + CO2 [cytosol] + CoA [cytosol]
   Genes: ELOVL1

5. (No1)
   3-keto-eicosa-8,11,14,17-all-cis-tetraenoyl-CoA [cytosol] + H+ [cytosol] + NADPH [cytosol] + 4.7893e-05 prot_Q53GQ0 [extracellular] -> 3(S)-hydroxy-all-cis-8,11,14,17-eicosatetraenoyl-CoA [cytosol] + NADP+ [cytosol]
   Genes: HSD17B12

6. (arm)
   3(S)-hydroxy-all-cis-8,11,14,17-eicosatetraenoyl-CoA -> pmet_HMR_2480  (cytosol)
   Genes: HACD3 or HIGD2A or HACD1 or HACD2

7. (No1)
   6.6138e-11 prot_Q9P035 [extracellular] + pmet_HMR_2480 [cytosol] -> eicosa-(2E,8Z,11Z,14Z,17Z)-pentaenoyl-CoA [cytosol] + H2O [cytosol]
   Genes: HACD3

8. (No1)
   eicosa-(2E,8Z,11Z,14Z,17Z)-pentaenoyl-CoA [cytosol] + H+ [cytosol] + NADPH [cytosol] + 0.0016244 prot_Q9NZ01 [extracellular] -> (8Z,11Z,14Z,17Z)-eicosatetraenoyl-CoA [cytosol] + NADP+ [cytosol]
   Genes: TECR

9. (arm)
   (8Z,11Z,14Z,17Z)-eicosatetraenoyl-CoA + H+ + NADPH + O2 -> pmet_HMR_2484  (cytosol)
   Genes: FADS1 or FADS3

10. (No1)
   0.00079365 prot_O60427 [extracellular] + pmet_HMR_2484 [cytosol] -> (5Z,8Z,11Z,14Z,17Z)-eicosapentaenoyl-CoA [cytosol] + 2 H2O [cytosol] + NADP+ [cytosol]
   Genes: FADS1

11. (arm)
   (5Z,8Z,11Z,14Z,17Z)-eicosapentaenoyl-CoA + H+ + malonyl-CoA -> pmet_HMR_2486  (cytosol)
   Genes: ELOVL1 or ELOVL7 or ELOVL6

12. (No1)
   0.00010288 prot_Q9BW60 [extracellular] + pmet_HMR_2486 [cytosol] -> 3-oxo-docosa-7,10,13,16,19-all-cis-pentaenoyl-CoA [cytosol] + CO2 [cytosol] + CoA [cytosol]
   Genes: ELOVL1

13. (No1)
   3-oxo-docosa-7,10,13,16,19-all-cis-pentaenoyl-CoA [cytosol] + H+ [cytosol] + NADPH [cytosol] + 4.7893e-05 prot_Q53GQ0 [extracellular] -> 3(S)-hydroxy-docosa-7,10,13,16,19-all-cis-pentaenoyl-CoA [cytosol] + NADP+ [cytosol]
   Genes: HSD17B12

14. (arm)
   3(S)-hydroxy-docosa-7,10,13,16,19-all-cis-pentaenoyl-CoA -> pmet_HMR_2491  (cytosol)
   Genes: HACD3 or HIGD2A or HACD1 or HACD2

15. (No1)
   6.6138e-11 prot_Q9P035 [extracellular] + pmet_HMR_2491 [cytosol] -> 2-trans-7,10,13,16,19-all-cis-docosahexaenoyl-CoA [cytosol] + H2O [cytosol]
   Genes: HACD3

16. (No1)
   2-trans-7,10,13,16,19-all-cis-docosahexaenoyl-CoA [cytosol] + H+ [cytosol] + NADPH [cytosol] + 0.0016244 prot_Q9NZ01 [extracellular] -> (7Z,10Z,13Z,16Z,19Z)-docosapentaenoyl-CoA [cytosol] + NADP+ [cytosol]
   Genes: TECR

17. (arm)
   (7Z,10Z,13Z,16Z,19Z)-docosapentaenoyl-CoA + H+ + malonyl-CoA -> pmet_HMR_2497  (cytosol)
   Genes: ELOVL1 or ELOVL7 or ELOVL6

18. (No1)
   0.00010288 prot_Q9BW60 [extracellular] + pmet_HMR_2497 [cytosol] -> 3-oxo-tetracosa-9,12,15,18,21-all-cis-pentaenoyl-CoA [cytosol] + CO2 [cytosol] + CoA [cytosol]
   Genes: ELOVL1

19. (No1)
   3-oxo-tetracosa-9,12,15,18,21-all-cis-pentaenoyl-CoA [cytosol] + H+ [cytosol] + NADPH [cytosol] + 4.7893e-05 prot_Q53GQ0 [extracellular] -> 3(S)-hydroxy-tetracosa-9,12,15,18,21-all-cis-pentaenoyl-CoA [cytosol] + NADP+ [cytosol]
   Genes: HSD17B12

20. (arm)
   3(S)-hydroxy-tetracosa-9,12,15,18,21-all-cis-pentaenoyl-CoA -> pmet_HMR_2501  (cytosol)
   Genes: HACD3 or HIGD2A or HACD1 or HACD2

21. (No1)
   6.6138e-11 prot_Q9P035 [extracellular] + pmet_HMR_2501 [cytosol] -> 2-trans-9,12,15,18,21-all-cis-tetracosahexaenoyl-CoA [cytosol] + H2O [cytosol]
   Genes: HACD3

22. (No1)
   2-trans-9,12,15,18,21-all-cis-tetracosahexaenoyl-CoA [cytosol] + H+ [cytosol] + NADPH [cytosol] + 0.0016244 prot_Q9NZ01 [extracellular] -> (9Z,12Z,15Z,18Z,21Z)-tetracosapentaenoyl-CoA [cytosol] + NADP+ [cytosol]
   Genes: TECR

23. (arm)
   (9Z,12Z,15Z,18Z,21Z)-tetracosapentaenoyl-CoA + H+ + NADH + O2 -> pmet_HMR_2505  (cytosol)
   Genes: FADS1 or FADS3

24. (No1)
   0.00079365 prot_O60427 [extracellular] + pmet_HMR_2505 [cytosol] -> (6Z,9Z,12Z,15Z,18Z,21Z)-tetracosahexaenoyl-CoA [cytosol] + 2 H2O [cytosol] + NAD+ [cytosol]
   Genes: FADS1

25. (No2)
   0.00079365 prot_Q9Y5Q0 [extracellular] + pmet_HMR_2505 [cytosol] -> (6Z,9Z,12Z,15Z,18Z,21Z)-tetracosahexaenoyl-CoA [cytosol] + 2 H2O [cytosol] + NAD+ [cytosol]
   Genes: FADS3

26. (No2)
   6.6138e-11 prot_Q9BW72 [extracellular] + pmet_HMR_2501 [cytosol] -> 2-trans-9,12,15,18,21-all-cis-tetracosahexaenoyl-CoA [cytosol] + H2O [cytosol]
   Genes: HIGD2A

27. (No3)
   6.6138e-11 prot_B0YJ81 [extracellular] + pmet_HMR_2501 [cytosol] -> 2-trans-9,12,15,18,21-all-cis-tetracosahexaenoyl-CoA [cytosol] + H2O [cytosol]
   Genes: HACD1

28. (No4)
   6.6138e-11 prot_Q6Y1H2 [extracellular] + pmet_HMR_2501 [cytosol] -> 2-trans-9,12,15,18,21-all-cis-tetracosahexaenoyl-CoA [cytosol] + H2O [cytosol]
   Genes: HACD2

29. (No2)
   0.00010288 prot_A1L3X0 [extracellular] + pmet_HMR_2497 [cytosol] -> 3-oxo-tetracosa-9,12,15,18,21-all-cis-pentaenoyl-CoA [cytosol] + CO2 [cytosol] + CoA [cytosol]
   Genes: ELOVL7

30. (No3)
   0.00010288 prot_Q9H5J4 [extracellular] + pmet_HMR_2497 [cytosol] -> 3-oxo-tetracosa-9,12,15,18,21-all-cis-pentaenoyl-CoA [cytosol] + CO2 [cytosol] + CoA [cytosol]
   Genes: ELOVL6

31. (No2)
   6.6138e-11 prot_Q9BW72 [extracellular] + pmet_HMR_2491 [cytosol] -> 2-trans-7,10,13,16,19-all-cis-docosahexaenoyl-CoA [cytosol] + H2O [cytosol]
   Genes: HIGD2A

32. (No3)
   6.6138e-11 prot_B0YJ81 [extracellular] + pmet_HMR_2491 [cytosol] -> 2-trans-7,10,13,16,19-all-cis-docosahexaenoyl-CoA [cytosol] + H2O [cytosol]
   Genes: HACD1

33. (No4)
   6.6138e-11 prot_Q6Y1H2 [extracellular] + pmet_HMR_2491 [cytosol] -> 2-trans-7,10,13,16,19-all-cis-docosahexaenoyl-CoA [cytosol] + H2O [cytosol]
   Genes: HACD2

34. (No2)
   0.00010288 prot_A1L3X0 [extracellular] + pmet_HMR_2486 [cytosol] -> 3-oxo-docosa-7,10,13,16,19-all-cis-pentaenoyl-CoA [cytosol] + CO2 [cytosol] + CoA [cytosol]
   Genes: ELOVL7

35. (No3)
   0.00010288 prot_Q9H5J4 [extracellular] + pmet_HMR_2486 [cytosol] -> 3-oxo-docosa-7,10,13,16,19-all-cis-pentaenoyl-CoA [cytosol] + CO2 [cytosol] + CoA [cytosol]
   Genes: ELOVL6

36. (No2)
   0.00079365 prot_Q9Y5Q0 [extracellular] + pmet_HMR_2484 [cytosol] -> (5Z,8Z,11Z,14Z,17Z)-eicosapentaenoyl-CoA [cytosol] + 2 H2O [cytosol] + NADP+ [cytosol]
   Genes: FADS3

37. (arm)
   (8Z,11Z,14Z,17Z)-eicosatetraenoyl-CoA + H+ + malonyl-CoA -> pmet_HMR_2515  (cytosol)
   Genes: ELOVL1 or ELOVL7 or ELOVL6

38. (No1)
   0.00010288 prot_Q9BW60 [extracellular] + pmet_HMR_2515 [cytosol] -> 3-oxo-docosa-10,13,16,19-all-cis-tetraenoyl-CoA [cytosol] + CO2 [cytosol] + CoA [cytosol]
   Genes: ELOVL1

39. (No1)
   3-oxo-docosa-10,13,16,19-all-cis-tetraenoyl-CoA [cytosol] + H+ [cytosol] + NADPH [cytosol] + 4.7893e-05 prot_Q53GQ0 [extracellular] -> 3(S)-hydroxy-docosa-10,13,16,19-all-cis-tetraenoyl-CoA [cytosol] + NADP+ [cytosol]
   Genes: HSD17B12

40. (arm)
   3(S)-hydroxy-docosa-10,13,16,19-all-cis-tetraenoyl-CoA -> pmet_HMR_2518  (cytosol)
   Genes: HACD3 or HIGD2A or HACD1 or HACD2

41. (No1)
   6.6138e-11 prot_Q9P035 [extracellular] + pmet_HMR_2518 [cytosol] -> H2O [cytosol] + trans,cis,cis,cis,cis-2,10,13,16,19-docosapentaenoyl-CoA [cytosol]
   Genes: HACD3

42. (No1)
   H+ [cytosol] + NADPH [cytosol] + trans,cis,cis,cis,cis-2,10,13,16,19-docosapentaenoyl-CoA [cytosol] + 0.0016244 prot_Q9NZ01 [extracellular] -> 10,13,16,19-docosatetraenoyl-CoA [cytosol] + NADP+ [cytosol]
   Genes: TECR

43. (arm)
   10,13,16,19-docosatetraenoyl-CoA + H+ + malonyl-CoA -> pmet_HMR_2522  (cytosol)
   Genes: ELOVL1 or ELOVL7 or ELOVL6

44. (No1)
   0.00010288 prot_Q9BW60 [extracellular] + pmet_HMR_2522 [cytosol] -> 3-oxo-tetracosa-12,15,18,21-all-cis-tetraenoyl-CoA [cytosol] + CO2 [cytosol] + CoA [cytosol]
   Genes: ELOVL1

45. (No1)
   3-oxo-tetracosa-12,15,18,21-all-cis-tetraenoyl-CoA [cytosol] + H+ [cytosol] + NADPH [cytosol] + 4.7893e-05 prot_Q53GQ0 [extracellular] -> 3(S)-hydroxy-tetracosa-12,15,18,21-all-cis-tetraenoyl-CoA [cytosol] + NADP+ [cytosol]
   Genes: HSD17B12

46. (arm)
   3(S)-hydroxy-tetracosa-12,15,18,21-all-cis-tetraenoyl-CoA -> pmet_HMR_2526  (cytosol)
   Genes: HACD3 or HIGD2A or HACD1 or HACD2

47. (No1)
   6.6138e-11 prot_Q9P035 [extracellular] + pmet_HMR_2526 [cytosol] -> H2O [cytosol] + trans,cis,cis,cis,cis-2,12,15,18,21-tetracosapentaenoyl-CoA [cytosol]
   Genes: HACD3

48. (No1)
   H+ [cytosol] + NADPH [cytosol] + trans,cis,cis,cis,cis-2,12,15,18,21-tetracosapentaenoyl-CoA [cytosol] + 0.0016244 prot_Q9NZ01 [extracellular] -> 12,15,18,21-tetracosatetraenoyl-CoA [cytosol] + NADP+ [cytosol]
   Genes: TECR

49. (No2)
   6.6138e-11 prot_Q9BW72 [extracellular] + pmet_HMR_2526 [cytosol] -> H2O [cytosol] + trans,cis,cis,cis,cis-2,12,15,18,21-tetracosapentaenoyl-CoA [cytosol]
   Genes: HIGD2A

50. (No3)
   6.6138e-11 prot_B0YJ81 [extracellular] + pmet_HMR_2526 [cytosol] -> H2O [cytosol] + trans,cis,cis,cis,cis-2,12,15,18,21-tetracosapentaenoyl-CoA [cytosol]
   Genes: HACD1

51. (No4)
   6.6138e-11 prot_Q6Y1H2 [extracellular] + pmet_HMR_2526 [cytosol] -> H2O [cytosol] + trans,cis,cis,cis,cis-2,12,15,18,21-tetracosapentaenoyl-CoA [cytosol]
   Genes: HACD2

52. (No2)
   0.00010288 prot_A1L3X0 [extracellular] + pmet_HMR_2522 [cytosol] -> 3-oxo-tetracosa-12,15,18,21-all-cis-tetraenoyl-CoA [cytosol] + CO2 [cytosol] + CoA [cytosol]
   Genes: ELOVL7

53. (No3)
   0.00010288 prot_Q9H5J4 [extracellular] + pmet_HMR_2522 [cytosol] -> 3-oxo-tetracosa-12,15,18,21-all-cis-tetraenoyl-CoA [cytosol] + CO2 [cytosol] + CoA [cytosol]
   Genes: ELOVL6

54. (No2)
   6.6138e-11 prot_Q9BW72 [extracellular] + pmet_HMR_2518 [cytosol] -> H2O [cytosol] + trans,cis,cis,cis,cis-2,10,13,16,19-docosapentaenoyl-CoA [cytosol]
   Genes: HIGD2A

55. (No3)
   6.6138e-11 prot_B0YJ81 [extracellular] + pmet_HMR_2518 [cytosol] -> H2O [cytosol] + trans,cis,cis,cis,cis-2,10,13,16,19-docosapentaenoyl-CoA [cytosol]
   Genes: HACD1

56. (No4)
   6.6138e-11 prot_Q6Y1H2 [extracellular] + pmet_HMR_2518 [cytosol] -> H2O [cytosol] + trans,cis,cis,cis,cis-2,10,13,16,19-docosapentaenoyl-CoA [cytosol]
   Genes: HACD2

57. (No2)
   0.00010288 prot_A1L3X0 [extracellular] + pmet_HMR_2515 [cytosol] -> 3-oxo-docosa-10,13,16,19-all-cis-tetraenoyl-CoA [cytosol] + CO2 [cytosol] + CoA [cytosol]
   Genes: ELOVL7

58. (No3)
   0.00010288 prot_Q9H5J4 [extracellular] + pmet_HMR_2515 [cytosol] -> 3-oxo-docosa-10,13,16,19-all-cis-tetraenoyl-CoA [cytosol] + CO2 [cytosol] + CoA [cytosol]
   Genes: ELOVL6

59. (No2)
   6.6138e-11 prot_Q9BW72 [extracellular] + pmet_HMR_2480 [cytosol] -> eicosa-(2E,8Z,11Z,14Z,17Z)-pentaenoyl-CoA [cytosol] + H2O [cytosol]
   Genes: HIGD2A

60. (No3)
   6.6138e-11 prot_B0YJ81 [extracellular] + pmet_HMR_2480 [cytosol] -> eicosa-(2E,8Z,11Z,14Z,17Z)-pentaenoyl-CoA [cytosol] + H2O [cytosol]
   Genes: HACD1

61. (No4)
   6.6138e-11 prot_Q6Y1H2 [extracellular] + pmet_HMR_2480 [cytosol] -> eicosa-(2E,8Z,11Z,14Z,17Z)-pentaenoyl-CoA [cytosol] + H2O [cytosol]
   Genes: HACD2

62. (No2)
   0.00010288 prot_A1L3X0 [extracellular] + pmet_HMR_2475 [cytosol] -> 3-keto-eicosa-8,11,14,17-all-cis-tetraenoyl-CoA [cytosol] + CO2 [cytosol] + CoA [cytosol]
   Genes: ELOVL7

63. (No3)
   0.00010288 prot_Q9H5J4 [extracellular] + pmet_HMR_2475 [cytosol] -> 3-keto-eicosa-8,11,14,17-all-cis-tetraenoyl-CoA [cytosol] + CO2 [cytosol] + CoA [cytosol]
   Genes: ELOVL6

64. (No2)
   0.00079365 prot_Q9Y5Q0 [extracellular] + pmet_HMR_2472 [cytosol] -> (6Z,9Z,12Z,15Z)-octadecatetraenoyl-CoA [cytosol] + 2 H2O [cytosol] + NADP+ [cytosol]
   Genes: FADS3

65. (arm)
   (6Z,9Z,12Z,15Z,18Z,21Z)-tetracosahexaenoyl-CoA + O2 -> pmet_HMR_2510  (peroxisome)
   Genes: ACOX3 or ACOX1

66. (No1)
   12.8601 prot_O15254 [extracellular] + pmet_HMR_2510 [peroxisome] -> delta2-THA-CoA [peroxisome] + H2O2 [peroxisome]
   Genes: ACOX3

67. (No1)
   delta2-THA-CoA [peroxisome] + H2O [peroxisome] + 1.5288e-07 prot_P40939 [extracellular] + 1.5288e-07 prot_Q08426 [extracellular] + 1.5288e-07 prot_O75521 [extracellular] + 1.5288e-07 prot_P42126 [extracellular] -> 3-hydroxy-THA-CoA [peroxisome]
   Genes: HADHA and EHHADH and ECI1 and ECI2

68. (No1)
   3-hydroxy-THA-CoA [peroxisome] + NAD+ [peroxisome] + 1.5288e-07 prot_Q08426 [extracellular] + 1.5288e-07 prot_P09110 [extracellular] + 1.5288e-07 prot_P51659 [extracellular] -> 3-keto-THA-CoA [peroxisome] + H+ [peroxisome] + NADH [peroxisome]
   Genes: ACAA1 and EHHADH and HSD17B4

69. (No1)
   3-keto-THA-CoA [peroxisome] + CoA [peroxisome] + 1.8769e-05 prot_P09110 [extracellular] + 1.8769e-05 prot_Q9ULV0 [extracellular] -> (4Z,7Z,10Z,13Z,16Z,19Z)-docosahexaenoyl-CoA [peroxisome] + acetyl-CoA [peroxisome]
   Genes: ACAA1 and MYO5B

70. (No2)
   pmet_HMR_2510 [peroxisome] + 12.8601 prot_Q15067 [extracellular] -> delta2-THA-CoA [peroxisome] + H2O2 [peroxisome]
   Genes: ACOX1

71. (arm)
   H+ + linolenoyl-CoA + malonyl-CoA -> pmet_HMR_2530  (cytosol)
   Genes: ELOVL1 or ELOVL7 or ELOVL6

72. (No1)
   0.00010288 prot_Q9BW60 [extracellular] + pmet_HMR_2530 [cytosol] -> 3-oxoeicosa-cis,cis,cis-11,14,17-trienoyl-CoA [cytosol] + CO2 [cytosol] + CoA [cytosol]
   Genes: ELOVL1

73. (No1)
   3-oxoeicosa-cis,cis,cis-11,14,17-trienoyl-CoA [cytosol] + H+ [cytosol] + NADPH [cytosol] + 4.7893e-05 prot_Q53GQ0 [extracellular] -> (3S)-hydroxy-eicosa-cis,cis,cis-11,14,17-trienoyl-CoA [cytosol] + NADP+ [cytosol]
   Genes: HSD17B12

74. (arm)
   (3S)-hydroxy-eicosa-cis,cis,cis-11,14,17-trienoyl-CoA -> pmet_HMR_2535  (cytosol)
   Genes: HACD3 or HIGD2A or HACD1 or HACD2

75. (No1)
   6.6138e-11 prot_Q9P035 [extracellular] + pmet_HMR_2535 [cytosol] -> H2O [cytosol] + trans,cis,cis,cis-2,11,14,17-eicosatetraenoyl-CoA [cytosol]
   Genes: HACD3

76. (No1)
   H+ [cytosol] + NADPH [cytosol] + trans,cis,cis,cis-2,11,14,17-eicosatetraenoyl-CoA [cytosol] + 0.0016244 prot_Q9NZ01 [extracellular] -> (11Z,14Z,17Z)-eicosatrienoyl-CoA [cytosol] + NADP+ [cytosol]
   Genes: TECR

77. (arm)
   (11Z,14Z,17Z)-eicosatrienoyl-CoA + H+ + malonyl-CoA -> pmet_HMR_2540  (cytosol)
   Genes: ELOVL1 or ELOVL7 or ELOVL6

78. (No1)
   0.00010288 prot_Q9BW60 [extracellular] + pmet_HMR_2540 [cytosol] -> 3-oxo-docosa-13,16,19-all-cis-trienoyl-CoA [cytosol] + CO2 [cytosol] + CoA [cytosol]
   Genes: ELOVL1

79. (No1)
   3-oxo-docosa-13,16,19-all-cis-trienoyl-CoA [cytosol] + H+ [cytosol] + NADPH [cytosol] + 4.7893e-05 prot_Q53GQ0 [extracellular] -> 3(S)-hydroxy-docosa-13,16,19-all-cis-trienoyl-CoA [cytosol] + NADP+ [cytosol]
   Genes: HSD17B12

80. (arm)
   3(S)-hydroxy-docosa-13,16,19-all-cis-trienoyl-CoA -> pmet_HMR_2542  (cytosol)
   Genes: HACD3 or HIGD2A or HACD1 or HACD2

81. (No1)
   6.6138e-11 prot_Q9P035 [extracellular] + pmet_HMR_2542 [cytosol] -> H2O [cytosol] + trans,cis,cis,cis-2,13,16,19-docosatetraenoyl-CoA [cytosol]
   Genes: HACD3

82. (No1)
   H+ [cytosol] + NADPH [cytosol] + trans,cis,cis,cis-2,13,16,19-docosatetraenoyl-CoA [cytosol] + 0.0016244 prot_Q9NZ01 [extracellular] -> 13,16,19-docosatrienoyl-CoA [cytosol] + NADP+ [cytosol]
   Genes: TECR

83. (No2)
   6.6138e-11 prot_Q9BW72 [extracellular] + pmet_HMR_2542 [cytosol] -> H2O [cytosol] + trans,cis,cis,cis-2,13,16,19-docosatetraenoyl-CoA [cytosol]
   Genes: HIGD2A

84. (No3)
   6.6138e-11 prot_B0YJ81 [extracellular] + pmet_HMR_2542 [cytosol] -> H2O [cytosol] + trans,cis,cis,cis-2,13,16,19-docosatetraenoyl-CoA [cytosol]
   Genes: HACD1

85. (No4)
   6.6138e-11 prot_Q6Y1H2 [extracellular] + pmet_HMR_2542 [cytosol] -> H2O [cytosol] + trans,cis,cis,cis-2,13,16,19-docosatetraenoyl-CoA [cytosol]
   Genes: HACD2

86. (No2)
   0.00010288 prot_A1L3X0 [extracellular] + pmet_HMR_2540 [cytosol] -> 3-oxo-docosa-13,16,19-all-cis-trienoyl-CoA [cytosol] + CO2 [cytosol] + CoA [cytosol]
   Genes: ELOVL7

87. (No3)
   0.00010288 prot_Q9H5J4 [extracellular] + pmet_HMR_2540 [cytosol] -> 3-oxo-docosa-13,16,19-all-cis-trienoyl-CoA [cytosol] + CO2 [cytosol] + CoA [cytosol]
   Genes: ELOVL6

88. (No2)
   6.6138e-11 prot_Q9BW72 [extracellular] + pmet_HMR_2535 [cytosol] -> H2O [cytosol] + trans,cis,cis,cis-2,11,14,17-eicosatetraenoyl-CoA [cytosol]
   Genes: HIGD2A

89. (No3)
   6.6138e-11 prot_B0YJ81 [extracellular] + pmet_HMR_2535 [cytosol] -> H2O [cytosol] + trans,cis,cis,cis-2,11,14,17-eicosatetraenoyl-CoA [cytosol]
   Genes: HACD1

90. (No4)
   6.6138e-11 prot_Q6Y1H2 [extracellular] + pmet_HMR_2535 [cytosol] -> H2O [cytosol] + trans,cis,cis,cis-2,11,14,17-eicosatetraenoyl-CoA [cytosol]
   Genes: HACD2

91. (No2)
   0.00010288 prot_A1L3X0 [extracellular] + pmet_HMR_2530 [cytosol] -> 3-oxoeicosa-cis,cis,cis-11,14,17-trienoyl-CoA [cytosol] + CO2 [cytosol] + CoA [cytosol]
   Genes: ELOVL7

92. (No3)
   0.00010288 prot_Q9H5J4 [extracellular] + pmet_HMR_2530 [cytosol] -> 3-oxoeicosa-cis,cis,cis-11,14,17-trienoyl-CoA [cytosol] + CO2 [cytosol] + CoA [cytosol]
   Genes: ELOVL6

93. (No1)
   EPA [cytosol] + O2 [cytosol] + 0.034722 prot_P09917 [extracellular] -> 5(S)-HpEPE [cytosol]
   Genes: ALOX5

94. (reversible)
   5(S)-HpEPE + 2 H+ -> 5(S)-HEPE + H2O  (cytosol)

95. HMR_2545
   5(S)-HEPE + H2O -> 5(S)-HpEPE + 2 H+  (cytosol)

96. (arm)
   5(S)-HEPE + NADP+ -> pmet_HMR_2546  (cytosol)
   Genes: DHRS4 or CBR1

97. (No1)
   pmet_HMR_2546 [cytosol] + 1.1431e-06 prot_Q9BTZ2 [extracellular] -> 5-oxo-EPE [cytosol] + H+ [cytosol] + NADPH [cytosol]
   Genes: DHRS4

98. (reversible) (arm)
   5-oxo-EPE + H+ + NADPH -> pmet_HMR_2546_REV  (cytosol)
   Genes: DHRS4 or CBR1

99. (reversible) (No1)
   1.5518e-06 prot_Q9BTZ2 [extracellular] + pmet_HMR_2546_REV [cytosol] -> 5(S)-HEPE [cytosol] + NADP+ [cytosol]
   Genes: DHRS4

100. (reversible) (No2)
   1.5518e-06 prot_P16152 [extracellular] + pmet_HMR_2546_REV [cytosol] -> 5(S)-HEPE [cytosol] + NADP+ [cytosol]
   Genes: CBR1

101. (No2)
   pmet_HMR_2546 [cytosol] + 1.1431e-06 prot_P16152 [extracellular] -> 5-oxo-EPE [cytosol] + H+ [cytosol] + NADPH [cytosol]
   Genes: CBR1

102. (arm)
   EPA + O2 -> pmet_HMR_2557  (cytosol)
   Genes: PTGS2 or PTGS1

103. (No1)
   pmet_HMR_2557 [cytosol] + 5.2659e-08 prot_P35354 [extracellular] -> 15(R)-HpEPE [cytosol]
   Genes: PTGS2

104. (reversible)
   15(R)-HpEPE + 2 H+ -> 15(R)-HEPE + H2O  (cytosol)

105. HMR 2560
   15(R)-HEPE + H2O -> 15(R)-HpEPE + 2 H+  (cytosol)

106. (No1)
   15(R)-HEPE [cytosol] + O2 [cytosol] + 0.034722 prot_P09917 [extracellular] -> 5(S),6(S)-epoxy-15(R)-HEPE [cytosol] + H2O [cytosol]
   Genes: ALOX5

107. (No1)
   5(S),6(S)-epoxy-15(R)-HEPE [cytosol] + H2O [cytosol] + 0.00020745 prot_P07099 [extracellular] -> 15-epi-lipoxin B5 [cytosol]
   Genes: EPHX1

108. (No1)
   5(S),6(S)-epoxy-15(R)-HEPE [cytosol] + H2O [cytosol] + 0.00020745 prot_P07099 [extracellular] -> 15-epi-lipoxin A5 [cytosol]
   Genes: EPHX1

109. (No2)
   pmet_HMR_2557 [cytosol] + 5.2659e-08 prot_P23219 [extracellular] -> 15(R)-HpEPE [cytosol]
   Genes: PTGS1

110. (No1)
   EPA [nucleus] + O2 [nucleus] + 0.034722 prot_P09917 [extracellular] -> 5(S)-HpEPE [nucleus]
   Genes: ALOX5

111. (arm)
   EPA + O2 -> pmet_HMR_2566  (nucleus)
   Genes: PTGS2 or PTGS1

112. (No1)
   5.2659e-08 prot_P35354 [extracellular] + pmet_HMR_2566 [nucleus] -> 15(R)-HpEPE [nucleus]
   Genes: PTGS2

113. (reversible)
   15(R)-HpEPE + 2 H+ -> 15(R)-HEPE + H2O  (nucleus)

114. HMR_2567
   15(R)-HEPE + H2O -> 15(R)-HpEPE + 2 H+  (nucleus)

115. (No1)
   15(R)-HEPE [nucleus] + O2 [nucleus] + 0.034722 prot_P09917 [extracellular] -> 5(S),6(S)-epoxy-15(R)-HEPE [nucleus] + H2O [nucleus]
   Genes: ALOX5

116. (No2)
   5.2659e-08 prot_P23219 [extracellular] + pmet_HMR_2566 [nucleus] -> 15(R)-HpEPE [nucleus]
   Genes: PTGS1

117. (arm)
   EPA + O2 -> pmet_HMR_2570  (endoplasmic reticulum)
   Genes: PTGS2 or PTGS1

118. (No1)
   5.2659e-08 prot_P35354 [extracellular] + pmet_HMR_2570 [endoplasmic reticulum] -> 15(R)-HpEPE [endoplasmic reticulum]
   Genes: PTGS2

119. (reversible)
   15(R)-HpEPE + 2 H+ -> 15(R)-HEPE + H2O  (endoplasmic reticulum)

120. HMR 2571
   15(R)-HEPE + H2O -> 15(R)-HpEPE + 2 H+  (endoplasmic reticulum)

121. (No1)
   15(R)-HEPE [endoplasmic reticulum] + O2 [endoplasmic reticulum] + 0.034722 prot_P09917 [extracellular] -> 5(S),6(S)-epoxy-15(R)-HEPE [endoplasmic reticulum] + H2O [endoplasmic reticulum]
   Genes: ALOX5

122. (No1)
   5(S),6(S)-epoxy-15(R)-HEPE [endoplasmic reticulum] + H2O [endoplasmic reticulum] + 0.00020745 prot_P07099 [extracellular] -> 15-epi-lipoxin A5 [endoplasmic reticulum]
   Genes: EPHX1

123. (No1)
   5(S),6(S)-epoxy-15(R)-HEPE [endoplasmic reticulum] + H2O [endoplasmic reticulum] + 0.00020745 prot_P07099 [extracellular] -> 15-epi-lipoxin B5 [endoplasmic reticulum]
   Genes: EPHX1

124. (No2)
   5.2659e-08 prot_P23219 [extracellular] + pmet_HMR_2570 [endoplasmic reticulum] -> 15(R)-HpEPE [endoplasmic reticulum]
   Genes: PTGS1

125. (arm)
   EPA + O2 -> pmet_HMR_2576  (peroxisome)
   Genes: PTGS2 or PTGS1

126. (No1)
   5.2659e-08 prot_P35354 [extracellular] + pmet_HMR_2576 [peroxisome] -> 15(R)-HpEPE [peroxisome]
   Genes: PTGS2

127. (reversible)
   15(R)-HpEPE + 2 H+ -> 15(R)-HEPE + H2O  (peroxisome)

128. HMR_2577
   15(R)-HEPE + H2O -> 15(R)-HpEPE + 2 H+  (peroxisome)

129. (No1)
   15(R)-HEPE [peroxisome] + O2 [peroxisome] + 0.034722 prot_P09917 [extracellular] -> 5(S),6(S)-epoxy-15(R)-HEPE [peroxisome] + H2O [peroxisome]
   Genes: ALOX5

130. (No1)
   5(S),6(S)-epoxy-15(R)-HEPE [peroxisome] + H2O [peroxisome] + 0.00020745 prot_P07099 [extracellular] -> 15-epi-lipoxin A5 [peroxisome]
   Genes: EPHX1

131. (No1)
   5(S),6(S)-epoxy-15(R)-HEPE [peroxisome] + H2O [peroxisome] + 0.00020745 prot_P07099 [extracellular] -> 15-epi-lipoxin B5 [peroxisome]
   Genes: EPHX1

132. (No2)
   5.2659e-08 prot_P23219 [extracellular] + pmet_HMR_2576 [peroxisome] -> 15(R)-HpEPE [peroxisome]
   Genes: PTGS1

133. (arm)
   EPA + H+ + NADPH + O2 -> pmet_HMR_2581  (cytosol)
   Genes: PTGS2 or PTGS1 or TBCB

134. (No1)
   5.2659e-08 prot_P35354 [extracellular] + pmet_HMR_2581 [cytosol] -> H2O [cytosol] + NADP+ [cytosol] + PGH3 [cytosol]
   Genes: PTGS2

135. (arm)
   PGH3 -> pmet_HMR_2583  (cytosol)
   Genes: PTGES3 or PTGES2

136. (No1)
   pmet_HMR_2583 [cytosol] + 3.7037e-06 prot_Q15185 [extracellular] -> prostaglandin E3 [cytosol]
   Genes: PTGES3

137. (reversible) (arm)
   prostaglandin E3 -> pmet_HMR_2583_REV  (cytosol)
   Genes: PTGES3 or PTGES2

138. (reversible) (No1)
   3.7037e-06 prot_Q15185 [extracellular] + pmet_HMR_2583_REV [cytosol] -> PGH3 [cytosol]
   Genes: PTGES3

139. (reversible) (No2)
   3.7037e-06 prot_Q9H7Z7 [extracellular] + pmet_HMR_2583_REV [cytosol] -> PGH3 [cytosol]
   Genes: PTGES2

140. (No2)
   pmet_HMR_2583 [cytosol] + 3.7037e-06 prot_Q9H7Z7 [extracellular] -> prostaglandin E3 [cytosol]
   Genes: PTGES2

141. (No2)
   5.2659e-08 prot_P23219 [extracellular] + pmet_HMR_2581 [cytosol] -> H2O [cytosol] + NADP+ [cytosol] + PGH3 [cytosol]
   Genes: PTGS1

142. (No3)
   pmet_HMR_2581 [cytosol] + 5.2659e-08 prot_Q99426 [extracellular] -> H2O [cytosol] + NADP+ [cytosol] + PGH3 [cytosol]
   Genes: TBCB

143. (arm)
   EPA + H+ + NADPH + O2 -> pmet_HMR_2582  (nucleus)
   Genes: PTGS2 or PTGS1 or TBCB

144. (No1)
   5.2659e-08 prot_P35354 [extracellular] + pmet_HMR_2582 [nucleus] -> H2O [nucleus] + NADP+ [nucleus] + PGH3 [nucleus]
   Genes: PTGS2

145. (arm)
   PGH3 -> pmet_HMR_2584  (nucleus)
   Genes: PTGES3 or PTGES2

146. (No1)
   3.7037e-06 prot_Q15185 [extracellular] + pmet_HMR_2584 [nucleus] -> prostaglandin E3 [nucleus]
   Genes: PTGES3

147. (reversible) (arm)
   prostaglandin E3 -> pmet_HMR_2584_REV  (nucleus)
   Genes: PTGES3 or PTGES2

148. (reversible) (No1)
   3.7037e-06 prot_Q15185 [extracellular] + pmet_HMR_2584_REV [nucleus] -> PGH3 [nucleus]
   Genes: PTGES3

149. (reversible) (No2)
   3.7037e-06 prot_Q9H7Z7 [extracellular] + pmet_HMR_2584_REV [nucleus] -> PGH3 [nucleus]
   Genes: PTGES2

150. (No2)
   3.7037e-06 prot_Q9H7Z7 [extracellular] + pmet_HMR_2584 [nucleus] -> prostaglandin E3 [nucleus]
   Genes: PTGES2

151. (No2)
   5.2659e-08 prot_P23219 [extracellular] + pmet_HMR_2582 [nucleus] -> H2O [nucleus] + NADP+ [nucleus] + PGH3 [nucleus]
   Genes: PTGS1

152. (No3)
   5.2659e-08 prot_Q99426 [extracellular] + pmet_HMR_2582 [nucleus] -> H2O [nucleus] + NADP+ [nucleus] + PGH3 [nucleus]
   Genes: TBCB

153. (No1)
   (18R)-HEPE [cytosol] + O2 [cytosol] + 0.034722 prot_P09917 [extracellular] -> 5,6-epoxy,(18R)-HEPE [cytosol] + H2O [cytosol]
   Genes: ALOX5

154. (reversible) (No1)
   5,6-epoxy,(18R)-HEPE [cytosol] + H2O [cytosol] + 0.034722 prot_P09917 [extracellular] -> (18R)-hydroxy-(5Z,8Z,11Z,14Z,16E)-eicosapentaenoic acid [cytosol] + O2 [cytosol]
   Genes: ALOX5

155. (No1)
   (18R)-hydroxy-(5Z,8Z,11Z,14Z,16E)-eicosapentaenoic acid [cytosol] + O2 [cytosol] + 0.034722 prot_P09917 [extracellular] -> 5,6-epoxy,(18R)-HEPE [cytosol] + H2O [cytosol]
   Genes: ALOX5

156. (arm)
   5(S)-HEPE + NADP+ -> pmet_HMR_2548  (peroxisome)
   Genes: DHRS4 or CBR1

157. (No1)
   1.1431e-06 prot_Q9BTZ2 [extracellular] + pmet_HMR_2548 [peroxisome] -> 5-oxo-EPE [peroxisome] + H+ [peroxisome] + NADPH [peroxisome]
   Genes: DHRS4

158. (reversible) (arm)
   5-oxo-EPE + H+ + NADPH -> pmet_HMR_2548_REV  (peroxisome)
   Genes: DHRS4 or CBR1

159. (reversible) (No1)
   1.5518e-06 prot_Q9BTZ2 [extracellular] + pmet_HMR_2548_REV [peroxisome] -> 5(S)-HEPE [peroxisome] + NADP+ [peroxisome]
   Genes: DHRS4

160. (reversible) (No2)
   1.5518e-06 prot_P16152 [extracellular] + pmet_HMR_2548_REV [peroxisome] -> 5(S)-HEPE [peroxisome] + NADP+ [peroxisome]
   Genes: CBR1

161. (No2)
   1.1431e-06 prot_P16152 [extracellular] + pmet_HMR_2548 [peroxisome] -> 5-oxo-EPE [peroxisome] + H+ [peroxisome] + NADPH [peroxisome]
   Genes: CBR1

162. (No1)
   H2O [cytosol] + leukotriene A5 [cytosol] + 0.00013355 prot_P09960 [extracellular] -> leukotriene B5 [cytosol]
   Genes: LTA4H

163. (reversible) (No1)
   leukotriene B5 [cytosol] + 0.00013355 prot_P09960 [extracellular] -> H2O [cytosol] + leukotriene A5 [cytosol]
   Genes: LTA4H

164. (arm)
   H2O + leukotriene C5 -> pmet_HMR_2556  (cytosol)
   Genes: GGT1 or GGT7 or GGT6 or GGTLC3

165. (No1)
   2.4155e-07 prot_P19440 [extracellular] + pmet_HMR_2556 [cytosol] -> glutamate [cytosol] + leukotriene D5 [cytosol]
   Genes: GGT1

166. (reversible) (arm)
   glutamate + leukotriene D5 -> pmet_HMR_2556_REV  (cytosol)
   Genes: GGT1 or GGT7 or GGT6 or GGTLC3

167. (reversible) (No1)
   2.4155e-07 prot_P19440 [extracellular] + pmet_HMR_2556_REV [cytosol] -> H2O [cytosol] + leukotriene C5 [cytosol]
   Genes: GGT1

168. (reversible) (No2)
   2.4155e-07 prot_Q9UJ14 [extracellular] + pmet_HMR_2556_REV [cytosol] -> H2O [cytosol] + leukotriene C5 [cytosol]
   Genes: GGT7

169. (reversible) (No3)
   2.4155e-07 prot_Q6P531 [extracellular] + pmet_HMR_2556_REV [cytosol] -> H2O [cytosol] + leukotriene C5 [cytosol]
   Genes: GGT6

170. (reversible) (No4)
   2.4155e-07 prot_B5MD39 [extracellular] + pmet_HMR_2556_REV [cytosol] -> H2O [cytosol] + leukotriene C5 [cytosol]
   Genes: GGTLC3

171. (No2)
   2.4155e-07 prot_Q9UJ14 [extracellular] + pmet_HMR_2556 [cytosol] -> glutamate [cytosol] + leukotriene D5 [cytosol]
   Genes: GGT7

172. (No3)
   2.4155e-07 prot_Q6P531 [extracellular] + pmet_HMR_2556 [cytosol] -> glutamate [cytosol] + leukotriene D5 [cytosol]
   Genes: GGT6

173. (No4)
   2.4155e-07 prot_B5MD39 [extracellular] + pmet_HMR_2556 [cytosol] -> glutamate [cytosol] + leukotriene D5 [cytosol]
   Genes: GGTLC3

Genes: FADS1, FADS3, ELOVL1, ELOVL7, ELOVL6, HSD17B12, HACD3, HIGD2A, HACD1, HACD2, TECR, ACOX3, ACOX1, HADHA, EHHADH, ECI1, ECI2, ACAA1, HSD17B4, MYO5B, ALOX5, DHRS4, CBR1, LTA4H, GGT1, GGT7, GGT6, GGTLC3, PTGS2, PTGS1, EPHX1, TBCB, PTGES3, PTGES2